Viral life cycle - HIV-1 - Amycolatopsis sp. AA4
KEGG pathway amyc03250
Organism: Amycolatopsis sp. AA4 (Prokaryotes > Bacteria > Actinomycetota > Amycolatopsis)
Derived from the reference map by orthology, which does not show that the pathway is active here.
Class: Genetic Information Processing > Information processing in viruses

Genes
- CU254_39445: peptidylprolyl isomerase [K03767; EC 5.2.1.8]
